# Cardiolipin Biosynthesis CL(i-12:0/15:0/i-19:0/23:0) (SMP0232583)

Organism: Homo sapiens
Category: Metabolite Pathway / Metabolic

## Reactions among these elements
1. Dihydroxyacetone phosphate + NADH => Glycerol 3-phosphate + NAD; enzyme: Glycerol-3-phosphate dehydrogenase [NAD(+)], cytoplasmic (GPD1)
2. Isododecanoyl-CoA + Glycerol 3-phosphate => Coenzyme A + LysoPA(i-12:0/0:0); enzyme: Glycerol-3-phosphate acyltransferase (GPAM)

## Proteins
Glycerol-3-phosphate dehydrogenase [NAD(+)], cytoplasmic (GPD1, P21695); 1-Acyl-sn-glycerol-3-phosphate acyltransferase epsilon (AGPAT5, Q9NUQ2); Phosphatidate cytidylyltransferase 2 (CDS2, O95674); CDP-diacylglycerol--glycerol-3-phosphate 3-phosphatidyltransferase, mitochondrial (PGS1, Q32NB8); Phosphatidylglycerophosphatase and protein-tyrosine phosphatase 1 (PTPMT1, Q8WUK0); Cardiolipin synthase (CRLS1, Q9UJA2); Glycerol-3-phosphate acyltransferase

## Genes in the diagram
GPAM

## Metabolites
Coenzyme A; Cytidine monophosphate; Cytidine triphosphate; Dihydroxyacetone phosphate; Glycerol 3-phosphate; Hydrogen Ion; Isododecanoyl-CoA; LysoPA(i-12:0/0:0); NAD; NADH; Pentadecanoyl-CoA; PG(16:0/16:0); Phosphate; Pyrophosphate; Water

## Summary
Cardiolipin (CL) is an important component of the inner mitochondrial membrane where it constitutes about 20% of the total lipid composition. It is essential for the optimal function of numerous enzymes that are involved in mitochondrial energy metabolism (Wikipedia). Cardiolipin biosynthesis occurs mainly in the mitochondria, but there also exists an alternative synthesis route for CDP-diacylglycerol that takes place in the endoplasmic reticulum. This second route may supplement this pathway. All membrane-localized enzymes are coloured dark green in the image. First, dihydroxyacetone phosphate (or glycerone phosphate) from glycolysis is used by the cytosolic enzyme glycerol-3-phosphate dehydrogenase [NAD(+)] to synthesize sn-glycerol 3-phosphate. Second, the mitochondrial outer membrane enzyme glycerol-3-phosphate acyltransferase esterifies an acyl-group to the sn-1 position of sn-glycerol 3-phosphate to form 1-acyl-sn-glycerol 3-phosphate (lysophosphatidic acid or LPA). Third, the enzyme 1-acyl-sn-glycerol-3-phosphate acyltransferase converts LPA into phosphatidic acid (PA or 1,2-diacyl-sn-glycerol 3-phosphate) by esterifying an acyl-group to the sn-2 position of the glycerol backbone. PA is then transferred to the inner mitochondrial membrane to continue cardiolipin synthesis. Fourth, magnesium-dependent phosphatidate cytidylyltransferase catalyzes the conversion of PA into CDP-diacylglycerol. Fifth, CDP-diacylglycerol--glycerol-3-phosphate 3-phosphatidyltransferase synthesizes phosphatidylglycerophosphate (PGP). Sixth, phosphatidylglycerophosphatase and protein-tyrosine phosphatase dephosphorylates PGP to form phosphatidylglycerol (PG). Last, cardiolipin synthase catalyzes the synthesis of cardiolipin by transferring a phosphatidyl group from a second CDP-diacylglycerol to PG. It requires a divalent metal cation cofactor.

## References
PMID 16678169, PMID 21173190, PMID 22409430, PMID 18238778, PMID 16460752, PMID 24549054, PMID 7772607, PMID 14702039, PMID 17974005